SRR9220207.asm1 (Gibbons-Lab/2021_microbiome_course_data): Valine, leucine and isoleucine degradation
Organism: an organism or community that the file does not name
9 reactions and 8 genes.
The model file names no subsystems; reactions are grouped by the subsystem or pathway that their identifiers have in BiGG, VMH, KEGG or MetaCyc, so a group may be only a fragment of its pathway.

- 3-Methylbut-2-enoyl-CoA + ATP + Bicarbonate -> 3-Methylglutaconyl-CoA + ADP + H+ + Phosphate in the cytosol. Methylcrotonoyl-CoA carboxylase (EC 6.4.1.4), encoded by k141_2_34 or k141_83_39. KEGG R04138; MetaNetX MNXR101411.
- 3-Methylglutaconyl-CoA + H2O <-> Hydroxymethylglutaryl CoA in the cytosol. Methylglutaconyl-CoA hydratase (EC 4.2.1.18), no gene assigned. MetaNetX MNXR101513.
- 4-Methyl-2-oxopentanoate + Coenzyme A + Nicotinamide adenine dinucleotide <-> CO2 + Isovaleryl-CoA + Nicotinamide adenine dinucleotide - reduced in the cytosol. 2-oxoisovalerate dehydrogenase (acylating; 4-methyl-2-oxopentaoate) (EC 1.2.1.25), encoded by k141_140_55 or (k141_140_53 and k141_140_54 and k141_140_55) or (k141_140_53 and k141_140_55 and k141_140_56) or (k141_140_54 and k141_140_55 and k141_140_56) or (k141_140_53 and k141_140_54 and k141_140_55 and k141_140_56). Rhea 25177, 25178; KEGG R01651; MetaNetX MNXR102172.
- 3-Methyl-2-oxobutanoate + Coenzyme A + Nicotinamide adenine dinucleotide -> CO2 + Isobutyryl-CoA + Nicotinamide adenine dinucleotide - reduced in the cytosol. 2-oxoisovalerate dehydrogenase (acylating; 3-methyl-2-oxobutanoate) (EC 1.2.1.25), encoded by k141_140_55 or (k141_140_53 and k141_140_54 and k141_140_55) or (k141_140_53 and k141_140_55 and k141_140_56) or (k141_140_54 and k141_140_55 and k141_140_56) or (k141_140_53 and k141_140_54 and k141_140_55 and k141_140_56). Rhea 13997, 13998; KEGG R01210; MetaNetX MNXR102173.
- (S)-3-Methyl-2-oxopentanoate + Coenzyme A + Nicotinamide adenine dinucleotide -> 2-Methylbutanoyl-CoA + CO2 + Nicotinamide adenine dinucleotide - reduced in the cytosol. 2-oxoisovalerate dehydrogenase (acylating; 3-methyl-2-oxopentanoate) (EC 1.2.1.25), encoded by k141_140_55 or (k141_140_53 and k141_140_54 and k141_140_55) or (k141_140_53 and k141_140_55 and k141_140_56) or (k141_140_54 and k141_140_55 and k141_140_56) or (k141_140_53 and k141_140_54 and k141_140_55 and k141_140_56). Rhea 30907, 30908; MetaNetX MNXR102174.
- 2-Methylbutanoyl-CoA + Flavin adenine dinucleotide oxidized -> Trans-2-Methylbut-2-enoyl-CoA + Flavin adenine dinucleotide reduced in the cytosol. 2-oxoisovalerate dehydrogenase (acylating; 3-methyl-2-oxopentanoate) (EC 1.3.99.3), no gene assigned. Rhea 43780, 43781; MetaNetX MNXR95306.
- Trans-2-Methylbut-2-enoyl-CoA + H2O -> (S)-3-Hydroxy-2-methylbutyryl-CoA in the cytosol. 2 Methylprop 2 enoyl CoA  2 Methylbut 2 enoyl CoA (EC 4.2.1.17), no gene assigned. Rhea 31119, 31120; KEGG R04204; MetaNetX MNXR97894.
- (S)-3-Hydroxy-2-methylbutyryl-CoA + Nicotinamide adenine dinucleotide <-> 2-Methyl-3-acetoacetyl-CoA + H+ + Nicotinamide adenine dinucleotide - reduced in the cytosol. 3 hydroxyacyl CoA dehydrogenase  2 Methylacetoacetyl CoA (EC 1.1.1.178, 1.1.1.35), encoded by k141_83_43. Rhea 13281, 13282; KEGG R04203; MetaNetX MNXR100550.
- 2-Methyl-3-acetoacetyl-CoA + Coenzyme A -> Acetyl-CoA + Propanoyl-CoA in the cytosol. 2-Methylacetyl-CoA thiolase (EC 2.3.1.16, 2.3.1.9), encoded by k141_25_29. Rhea 30719, 30720; KEGG R00927; MetaNetX MNXR95195.